IMP synthesis in an organism or community that the file does not name
Subsystem of Model Exported from COBRA Toolbox (emilpaulitz/PCM), a genome-scale metabolic model of an organism or community that the file does not name. It holds 7 reactions and 6 genes.

reaction | equation | compartment | EC | gene rule | PMID
AICAR transformylase | 10-Formyltetrahydrofolate + 5-amino-1-(5-phospho-D-ribosyl)imidazole-4-carboxamide -> 5,6,7,8-Tetrahydrofolate + 5-Formamidoimidazole-4-carboxamide ribotide | chloroplast | 2.1.2.3 | ATBur_0_2G33890 | -
PRAM_GAR lygase | Adenosine 5-triphosphate + Glycine + 5-phospho-beta-D-ribosylaminium -> Adenosine 5-diphosphate + Orthophosphate + H+, proton + 5-phosphoribosylglycineamide | chloroplast | 6.3.4.13 | ATBur_0_1G18650 | -
MTHF_nfgar formyltransferase | 10-Formyltetrahydrofolate + 5-phosphoribosylglycineamide -> H+, proton + 5,6,7,8-Tetrahydrofolate + 5-phosphoribosyl-formylglycinamide | chloroplast | 2.1.2.2 | ATBur_0_1G37750 | -
FGAM_L-glutamate amido-ligase | H2O, water + Adenosine 5-triphosphate + Glutamine + 5-phosphoribosyl-formylglycinamide -> Adenosine 5-diphosphate + Orthophosphate + Glutamate + H+, proton + 5-phosphoribosyl-N-formyl glycineamidine | chloroplast | 6.3.5.3 | ATBur_0_1G66410 | -
2-Formamido-5-phospo-ribosyl acetamide cyclo-ligase | Adenosine 5-triphosphate + 5-phosphoribosyl-N-formyl glycineamidine -> Adenosine 5-diphosphate + Orthophosphate + H+, proton + 5-Aminoimidazole ribonucleotide | chloroplast | 6.3.3.1 | ATBur_0_3G50240 | -
PIMCAR carboxy-lyase | CO2, carbon dioxide + 5-Aminoimidazole ribonucleotide -> H+, proton + 5-amino-1-(5-phosphonato-D-ribosyl)imidazolium-4-carboxylate | chloroplast | 4.1.1.21 | ATBur_0_2G36410 | -
SAICAR synthetase | Adenosine 5-triphosphate + Aspartate + 5-amino-1-(5-phosphonato-D-ribosyl)imidazolium-4-carboxylate -> Adenosine 5-diphosphate + Orthophosphate + 2 H+, proton + (2S)-2-[5-amino-1-(5-O-phosphonato-beta-D-ribosyl)imidazole-4-carboxamido]succinate | chloroplast | 6.3.2.6 | - | -